Bacteroides_massiliensis_B846dnLKV334 (opencobra/cobratoolbox): Lysine metabolism
Organism: Phocaeicola massiliensis
7 reactions and 6 genes.

1. L,L-diaminopimelate aminotransferase (26DAPLLAT)
   LL-2,6-Diaminoheptanedioate + 2-Oxoglutarate <=> Water + proton + 2,3,4,5-Tetrahydrodipicolinate + L-glutamate(1-)  (cytosol)
   Genes: g.29559.CDS.1694

2. Dihydrodipicolinate reductase (NADPH), reversible (DHDPRyr)
   proton + Nicotinamide adenine dinucleotide phosphate - reduced + 2,3-Dihydrodipicolinate <=> Nicotinamide adenine dinucleotide phosphate + 2,3,4,5-Tetrahydrodipicolinate  (cytosol)

3. Lysine biosynthesis AAA pathway 2/AcetylCoA to Lysine (ACCOALYS2)
   Nicotinamide adenine dinucleotide phosphate - reduced + N2-Acetyl-L-aminoadipyl-delta-phosphate => Nicotinamide adenine dinucleotide phosphate + hydrogenphosphate + N2-Acetyl-L-aminoadipate semialdehyde  (cytosol)
   Genes: g.29559.CDS.294

4. diaminopimelate epimerase (DAPE), EC 5.1.1.7
   LL-2,6-Diaminoheptanedioate <=> meso-2,6-Diaminoheptanedioate  (cytosol)
   Genes: g.29559.CDS.1340

5. diaminopimelate decarboxylase (DAPDC), EC 4.1.1.20
   proton + meso-2,6-Diaminoheptanedioate => carbon dioxide + L-lysinium(1+)  (cytosol)
   Genes: g.29559.CDS.2016 or g.29559.CDS.1191

6. Lysine 2,3-aminomutase (EC 5.4.3.2) (LYSAM)
   L-lysinium(1+) <=> (3S)-3,6-Diaminohexanoate  (cytosol)
   Genes: g.29559.CDS.1272

7. L-2-Amino-6-oxopimelate conversion to 2,3,4,5-Tetrahydrodipicolinate (spontaneous) (L2A6ODs)
   L-2-Amino-6-oxopimelate => Water + proton + 2,3,4,5-Tetrahydrodipicolinate  (cytosol)
   Genes: unknown gene

Genes: g.29559.CDS.1694, g.29559.CDS.294, g.29559.CDS.2016, g.29559.CDS.1191, g.29559.CDS.1340, g.29559.CDS.1272